One subsystem of KBase model GCF_000973085.1, a genome-scale metabolic model of Sneathia vaginalis: 9 reactions and 8 genes.
The model file names no subsystems; reactions are grouped by the subsystem or pathway that their identifiers have in BiGG, VMH, KEGG or MetaCyc, so a group may be only a fragment of its pathway.

1. N-Acetyl-D-glucosamine-6-phosphate amidohydrolase, EC 3.5.1.25
   H2O + N-Acetyl-D-glucosamine 6-phosphate ⇌ Acetate + D-Glucosamine phosphate  (cytosol)
   Genes: nagA

2. D-glucosamine-6-phosphate aminohydrolase (ketol isomerizing), EC 3.5.99.6
   H2O + D-Glucosamine phosphate → NH3 + D-fructose-6-phosphate  (cytosol)
   Genes: nagB

3. D-Glucosamine 1-phosphate 1,6-phosphomutase, EC 5.4.2.10
   D-Glucosamine1-phosphate ⇌ D-Glucosamine phosphate  (cytosol)
   Genes: glmM

4. UDP-N-acetylmuramate:NADP+ oxidoreductase, EC 1.1.1.158, 1.3.1.98
   NADP + UDP-MurNAc ⇌ NADPH + H+ + UDP-N-acetylglucosamine enolpyruvate  (cytosol)
   Genes: murB

5. Phosphoenolpyruvate:UDP-N-acetyl-D-glucosamine 1-carboxyvinyl-transferase, EC 2.5.1.7
   UDP-N-acetylglucosamine + Phosphoenolpyruvate ⇌ Phosphate + UDP-N-acetylglucosamine enolpyruvate  (cytosol)
   Genes: murA

6. chitobiose N-acetylglucosaminohydrolase, EC 3.2.1.52
   H2O + Chitobiose → 2 N-Acetyl-D-glucosamine  (cytosol)
   Genes: VC03_RS04720

7. Acetyl-CoA:D-glucosamine-1-phosphate N-acetyltransferase, EC 2.3.1.157
   Acetyl-CoA + D-Glucosamine1-phosphate → CoA + H+ + N-Acetyl-D-glucosamine1-phosphate  (cytosol)
   Genes: glmU

8. UTP:N-acetyl-alpha-D-glucosamine-1-phosphate uridylyltransferase, EC 2.7.7.23
   UTP + N-Acetyl-D-glucosamine1-phosphate ⇌ PPi + UDP-N-acetylglucosamine  (cytosol)
   Genes: glmU

9. UDP-N-acetyl-D-glucosamine 4-epimerase, EC 5.1.3.2, 5.1.3.7
   UDP-N-acetylglucosamine ⇌ UDP-N-acetyl-D-galactosamine  (cytosol)
   Genes: VC03_RS04015

Subsystem: Amino sugar and nucleotide sugar metabolism